GCA_000024945.1 (dienerlab/2026_strain_course): tetrahydrofolate biosynthesis II
Organism: an organism or community that the file does not name
4 reactions and 2 genes.

1. 10-Formyltetrahydrofolate:L-glutamate ligase (ADP-forming) (rxn01210_c0), EC 6.3.2.12
   ATP + L-Glutamate + 10-Formyltetrahydrofolate => Phosphate + H+ + ADP + 10-Formyl-THF-L-glutamate  (cytosol)
   Genes: CP001820_1_1252
   MetaNetX MNXR107108

2. 2-amino-4-hydroxy-6-hydroxymethyl-7,8-dihydropteridine:4-aminobenzoate 2-amino-4-hydroxydihydropteridine-6-methenyltransferase (rxn02200_c0), EC 2.5.1.15
   ABEE + 6-hydroxymethyl dihydropterin => H2O + Dihydropteroate  (cytosol)
   Genes: CP001820_1_495
   MetaNetX MNXR107926

3. 7,8-dihydropteroate:L-glutamate ligase (ADP-forming) (rxn01603_c0), EC 6.3.2.12
   ATP + L-Glutamate + Dihydropteroate => Phosphate + H+ + ADP + Dihydrofolate  (cytosol)
   Genes: CP001820_1_1252
   MetaNetX MNXR97403

4. 2-amino-4-hydroxy-6-hydroxymethyl-7,8-dihydropteridine-diphosphate:4-aminobenzoate 2-amino-4-hydroxydihydropteridine-6-methenyltransferase (rxn02201_c0), EC 2.5.1.15
   ABEE + 2-Amino-4-hydroxy-6-hydroxymethyl-7-8-dihydropteridinediphosphate => PPi + H+ + Dihydropteroate  (cytosol)
   Genes: CP001820_1_495
   MetaNetX MNXR97439

Genes: CP001820_1_1252, CP001820_1_495